Nicotinate and nicotinamide metabolism in Burkholderiales bacterium 1_1_47
Subsystem of 469610.0 (lanl/friendlyNets), a genome-scale metabolic model of Burkholderiales bacterium 1_1_47. It holds 10 reactions and 9 genes.
The model file names no subsystems; reactions are grouped by the subsystem or pathway that their identifiers have in BiGG, VMH, KEGG or MetaCyc, so a group may be only a fragment of its pathway.

reaction | equation | compartment | EC | gene rule | PMID
Nicotinamide ribonucleotide phosphohydrolase | Nicotinamide ribonucleotide + H2O => N-Ribosylnicotinamide + Phosphate | cytosol | 3.1.3.5 | EFL82630.1 or EFL83769.1 | -
Nicotinamide-D-ribonucleotide amidohydrolase | H2O + Nicotinamide ribonucleotide <=> NH3 + Nicotinate ribonucleotide | cytosol | 3.5.1.42 | EFL82103.1 | -
Nicotinate D-ribonucleotide phosphohydrolase | Nicotinate ribonucleotide + H2O => Nicotinate D-ribonucleoside + Phosphate | cytosol | 3.1.3.5 | EFL84098.1 or EFL83769.1 or EFL82630.1 | -
ATP:nicotinamide-nucleotide adenylyltransferase | ATP + Nicotinate ribonucleotide <=> Deamido-NAD + PPi | cytosol | 2.7.7.1, 2.7.7.18 | EFL83208.1 | -
deamido-NAD+:ammonia ligase (AMP-forming) | ATP + NH3 + Deamido-NAD => NAD + PPi + AMP + 2 H+ | cytosol | 6.3.1.5, 6.3.5.1 | EFL82811.1 | -
Nicotinate D-ribonucleotide:diphosphate phosphoribosyltransferase | PPi + Nicotinate ribonucleotide <=> PRPP + Niacin | cytosol | 2.4.2.11 | EFL82493.1 | -
nicotinic acid mononucleotide pyrophosphorylase | H2O + ATP + PRPP + Niacin => ADP + Phosphate + PPi + H+ + Nicotinate ribonucleotide | cytosol | 2.4.2.11, 6.3.4.21 | EFL82493.1 | -
Nicotinamide amidohydrolase | Nicotinamide + H2O => Niacin + NH3 | cytosol | 3.5.1.19, 3.5.1.4 | EFL83150.1 | -
ATP:nicotinamide-nucleotide adenylyltransferase | ATP + Nicotinamide ribonucleotide => NAD + PPi | cytosol | 2.7.7.1, 2.7.7.18 | EFL83208.1 | -
ATP:NAD+ 2'-phosphotransferase | ATP + NAD => NADP + ADP + H+ | cytosol | 2.7.1.23 | EFL83344.1 | -

Genes: EFL84098.1, EFL83769.1, EFL82630.1, EFL82103.1, EFL83150.1, EFL83208.1, EFL82493.1, EFL83344.1, EFL82811.1